A KEGG organism pathway
Organism: Synechococcus elongatus PCC6301 (Prokaryotes > Bacteria > Cyanobacteriota > Synechococcus)
The steps and any description are KEGG's general ones. This genome's genes are matched to them by orthology.

Reaction sequence 1
1) UMP <=> UDP. ATP + UMP <=> ADP + UDP (R00158, EC 2.7.4.22). Catalysed by uridylate kinase: pyrH (syc1014_c).
2) UDP <=> UTP. ATP + UDP <=> ADP + UTP (R00156, EC 2.7.4.6). Catalysed by nucleoside-diphosphate kinase: ndk (syc1609_d).
3) UTP => CTP. ATP + UTP + Ammonia <=> ADP + Orthophosphate + CTP (R00571, EC 6.3.4.2). Catalysed by CTP synthase: pyrG (syc2140_d). Alternatively: ATP + UTP + L-Glutamine + H2O <=> ADP + Orthophosphate + CTP + L-Glutamate (R00573, EC 6.3.4.2). Catalysed by CTP synthase: pyrG.
4) CTP <=> CDP. ATP + CDP <=> ADP + CTP (R00570, EC 2.7.4.6). Catalysed by nucleoside-diphosphate kinase: ndk.

Reaction sequence 2
1) L-Glutamine => Carbamoyl phosphate. 2 ATP + L-Glutamine + HCO3- + H2O <=> 2 ADP + Orthophosphate + L-Glutamate + Carbamoyl phosphate (R00575, EC 6.3.5.5). Catalysed by carbamoyl-phosphate synthase large subunit: pyrA (syc0819_c); carbamoyl-phosphate synthase small subunit: carA (syc1970_d).
2) Carbamoyl phosphate => N-Carbamoyl-L-aspartate. Carbamoyl phosphate + L-Aspartate <=> Orthophosphate + N-Carbamoyl-L-aspartate (R01397, EC 2.1.3.2). Catalysed by aspartate carbamoyltransferase catalytic subunit: pyrB (syc0859_c).
3) N-Carbamoyl-L-aspartate <=> (S)-Dihydroorotate. (S)-Dihydroorotate + H2O <=> N-Carbamoyl-L-aspartate (R01993, EC 3.5.2.3). Catalysed by dihydroorotase: syc1031_c, pyrC (syc1033_c).
4) (S)-Dihydroorotate <=> Orotate. (S)-Dihydroorotate + Fumarate <=> Orotate + Succinate (R01867, EC 1.3.98.1). Catalysed by dihydroorotate dehydrogenase (fumarate): syc1720_c. Alternatively: (S)-Dihydroorotate + Quinone <=> Orotate + Hydroquinone (R01868, EC 1.3.5.2). Catalysed by dihydroorotate dehydrogenase: pyrD (syc1222_c).
5) Orotate + 5-Phospho-alpha-D-ribose 1-diphosphate <=> Orotidine 5'-phosphate. Orotidine 5'-phosphate + Diphosphate <=> Orotate + 5-Phospho-alpha-D-ribose 1-diphosphate (R01870, EC 2.4.2.10). Catalysed by orotate phosphoribosyltransferase: pyrE (syc1518_d).
6) Orotidine 5'-phosphate => UMP. Orotidine 5'-phosphate <=> UMP + CO2 (R00965, EC 4.1.1.23). Catalysed by orotidine-5'-phosphate decarboxylase: pyrF (syc1541_d).

Reaction sequence 3 (genes listed for only part of it)
1) UDP => dUDP. Reaction R02018. No gene is listed for this step.
2) dUDP <=> dUTP. ATP + dUDP <=> ADP + dUTP (R02331, EC 2.7.4.6). Catalysed by nucleoside-diphosphate kinase: ndk.
3) dUTP => dUMP. Reaction R02100. No gene is listed for this step.
4) dUMP => dTMP. 5,10-Methylenetetrahydrofolate + dUMP + NADPH + H+ <=> Tetrahydrofolate + dTMP + NADP+ (R06613, EC 2.1.1.148). Catalysed by thymidylate synthase (FAD): syc0504_d.
5) dTMP => dTDP. ATP + dTMP <=> ADP + dTDP (R02094, EC 2.7.4.9). Catalysed by dTMP kinase: tmk (syc1411_c).
6) dTDP <=> dTTP. ATP + dTDP <=> ADP + dTTP (R02093, EC 2.7.4.6). Catalysed by nucleoside-diphosphate kinase: ndk.

Further reactions
  Uracil => UMP. UMP + Diphosphate <=> Uracil + 5-Phospho-alpha-D-ribose 1-diphosphate (R00966, EC 2.4.2.9). Catalysed by uracil phosphoribosyltransferase: upp (syc2376_d); pyrimidine operon attenuation protein / uracil phosphoribosyltransferase: syc0234_c.
  UMP => Uridine. UMP + H2O <=> Uridine + Orthophosphate (R00963, EC 3.1.3.5). Catalysed by 5'/3'-nucleotidase: surE (syc2030_d).
  dUMP => dUDP. ATP + dUMP <=> ADP + dUDP (R02098, EC 2.7.4.9). Catalysed by dTMP kinase: tmk.
  dUMP => Deoxyuridine. dUMP + H2O <=> Deoxyuridine + Orthophosphate (R02102, EC 3.1.3.5). Catalysed by 5'/3'-nucleotidase: surE.
  dTMP => Thymidine. dTMP + H2O <=> Thymidine + Orthophosphate (R01569, EC 3.1.3.5). Catalysed by 5'/3'-nucleotidase: surE.
  dTTP => dTMP. dTTP + H2O <=> dTMP + Diphosphate (R11323, EC 3.6.1.-). Catalysed by nucleoside triphosphate pyrophosphatase: syc1303_d.
  UTP => UMP. UTP + H2O <=> UMP + Diphosphate (R00662, EC 3.6.1.-). Catalysed by nucleoside triphosphate pyrophosphatase: syc1303_d.
  UTP => dUTP. dUTP + Thioredoxin disulfide + H2O <=> UTP + Thioredoxin (R02023, EC 1.17.4.2). Catalysed by ribonucleotide reductase, class II: syc0066_d.
  CTP => CMP. CTP + H2O <=> CMP + Diphosphate (R00515, EC 3.6.1.-). Catalysed by nucleoside triphosphate pyrophosphatase: syc1303_d.
  Cytosine => Uracil. Cytosine + H2O <=> Uracil + Ammonia (R00974, EC 3.5.4.1). Catalysed by cytosine/creatinine deaminase: codA (syc0954_d).
  CMP => Cytidine. CMP + H2O <=> Cytidine + Orthophosphate (R00511, EC 3.1.3.5). Catalysed by 5'/3'-nucleotidase: surE.
  CMP <=> CDP. ATP + CMP <=> ADP + CDP (R00512, EC 2.7.4.25). Catalysed by pantoate ligase / CMP/dCMP kinase: panC (syc0399_d).
  dCDP <=> dCTP. ATP + dCDP <=> ADP + dCTP (R02326, EC 2.7.4.6). Catalysed by nucleoside-diphosphate kinase: ndk.
  dCMP => Deoxycytidine. dCMP + H2O <=> Deoxycytidine + Orthophosphate (R01664, EC 3.1.3.5). Catalysed by 5'/3'-nucleotidase: surE.
  dCMP <=> dCDP. ATP + dCMP <=> ADP + dCDP (R01665, EC 2.7.4.25). Catalysed by pantoate ligase / CMP/dCMP kinase: panC.
  2'-Deoxy-5-hydroxymethylcytidine-5'-diphosphate => 2'-Deoxy-5-hydroxymethylcytidine-5'-triphosphate. 2'-Deoxy-5-hydroxymethylcytidine-5'-diphosphate + ATP <=> 2'-Deoxy-5-hydroxymethylcytidine-5'-triphosphate + ADP (R00139, EC 2.7.4.6). Catalysed by nucleoside-diphosphate kinase: ndk.
  Deoxycytidine => Deoxyuridine. Deoxycytidine + H2O <=> Deoxyuridine + Ammonia (R02485, EC 3.5.4.5). Catalysed by cytidine deaminase: syc1952_c.
  dCTP => dUTP. dCTP + H2O <=> dUTP + Ammonia (R02325, EC 3.5.4.13). Catalysed by dCTP deaminase: dcd (syc0813_d), dcd (syc2195_c).
  Cytidine => Uridine. Cytidine + H2O <=> Uridine + Ammonia (R01878, EC 3.5.4.5). Catalysed by cytidine deaminase: syc1952_c.
  CTP => dCTP. dCTP + Thioredoxin disulfide + H2O <=> CTP + Thioredoxin (R02022, EC 1.17.4.2). Catalysed by ribonucleotide reductase, class II: syc0066_d.
  5-Methylcytosine => Thymine. 5-Methylcytosine + H2O <=> Thymine + Ammonia (R01411, EC 3.5.4.1). Catalysed by cytosine/creatinine deaminase: codA.
  3'-UMP => Uridine. 3'-UMP + H2O <=> Uridine + Orthophosphate (R01877, EC 3.1.3.6). Catalysed by 5'/3'-nucleotidase: surE.
  3'-CMP => Cytidine. 3'-CMP + H2O <=> Cytidine + Orthophosphate (R02370, EC 3.1.3.6). Catalysed by 5'/3'-nucleotidase: surE.

Name of this pathway: Pyrimidine metabolism - Synechococcus elongatus PCC6301
KEGG pathway syc00240
Class: Metabolism > Nucleotide metabolism

Modules complete in this genome
  Pyrimidine ribonucleotide biosynthesis, UMP => UDP/UTP,CDP/CTP (M00052)
